A_shahii (behzadk/ParaGEM): Galactose metabolism
Organism: an organism or community that the file does not name
4 reactions and 2 genes.
The model file names no subsystems; reactions are grouped by the subsystem or pathway that their identifiers have in BiGG, VMH, KEGG or MetaCyc, so a group may be only a fragment of its pathway.

1. Galactose 1 phosphate uridylyltransferase, EC 2.7.7.64
   Alpha-D-Galactose 1-phosphate + H+ + UTP ⇌ Diphosphate + UDPgalactose  (cytosol)

2. Raffinose galactohydrolase, EC 3.2.1.22
   H2O + Raffinose → D-Galactose + Sucrose  (cytosol)
   Genes: CBK64053_1

3. Beta-glucuronidase (tryptophanyl)
   H2O + Tryptophanyl-beta-D-glucuronide → D-Glucuronate + H+ + L-Tryptophan  (cytosol)
   Genes: CBK63991_1

4. Glucuronosyltransferase (tryptophanyl)
   L-Tryptophan + UDP-D-glucuronate ⇌ UDP + Tryptophanyl-beta-D-glucuronide  (cytosol)